ecYeastGEM_Osm (SysBioChalmers/workshops): Fatty acid metabolism (part 1 of 2)
Organism: Saccharomyces cerevisiae S288C
186 reactions and 24 genes.

1. acetyl-CoA C-acyltransferase (palmitoyl-CoA) (No1)
   3-oxooctadecanoyl-CoA [peroxisome] + coenzyme A [peroxisome] + 1.8769e-05 prot_P27796 [cytoplasm] => acetyl-CoA [peroxisome] + palmitoyl-CoA [peroxisome]
   Genes: POT1

2. acyl-CoA oxidase (hexadecanoyl-CoA) (No1)
   oxygen [peroxisome] + palmitoyl-CoA [peroxisome] + 3.5613e-06 prot_P13711 [cytoplasm] => hexadec-2-enoyl-CoA [peroxisome] + hydrogen peroxide [peroxisome]
   Genes: POX1

3. fatty-acid--CoA ligase (hexadecanoate) (reversible) (No1)
   AMP [peroxisome] + diphosphate [peroxisome] + palmitoyl-CoA [peroxisome] + 0.00079271 prot_P39518 [cytoplasm] => ATP [peroxisome] + coenzyme A [peroxisome] + palmitate [peroxisome]
   Genes: FAA2

4. fatty-acid--CoA ligase (hexadecanoate) (No1)
   ATP [peroxisome] + coenzyme A [peroxisome] + palmitate [peroxisome] + 0.0095785 prot_P39518 [cytoplasm] => AMP [peroxisome] + diphosphate [peroxisome] + palmitoyl-CoA [peroxisome]
   Genes: FAA2

5. acetyl-CoA C-acyltransferase (tetracosanoyl-CoA) (No1)
   3-oxohexacosanoyl-CoA [peroxisome] + coenzyme A [peroxisome] + 1.8769e-05 prot_P27796 [cytoplasm] => acetyl-CoA [peroxisome] + tetracosanoyl-CoA [peroxisome]
   Genes: POT1

6. acyl-CoA oxidase (tetracosanoyl-CoA) (No1)
   oxygen [peroxisome] + tetracosanoyl-CoA [peroxisome] + 3.2337e-05 prot_P13711 [cytoplasm] => hydrogen peroxide [peroxisome] + trans-tetracos-2-enoyl-CoA [peroxisome]
   Genes: POX1

7. acetyl-CoA C-acyltransferase (myristoyl-CoA) (No1)
   3-oxopalmitoyl-CoA [peroxisome] + coenzyme A [peroxisome] + 1.8769e-05 prot_P27796 [cytoplasm] => acetyl-CoA [peroxisome] + myristoyl-CoA [peroxisome]
   Genes: POT1

8. acyl-CoA oxidase (tetradecanoyl-CoA) (No1)
   myristoyl-CoA [peroxisome] + oxygen [peroxisome] + 3.2337e-05 prot_P13711 [cytoplasm] => hydrogen peroxide [peroxisome] + trans-tetradec-2-enoyl-CoA [peroxisome]
   Genes: POX1

9. fatty-acid--CoA ligase (tetradecanoate) (reversible) (No1)
   AMP [peroxisome] + diphosphate [peroxisome] + myristoyl-CoA [peroxisome] + 0.00079271 prot_P39518 [cytoplasm] => ATP [peroxisome] + coenzyme A [peroxisome] + myristate [peroxisome]
   Genes: FAA2

10. fatty-acid--CoA ligase (tetradecanoate) (No1)
   ATP [peroxisome] + coenzyme A [peroxisome] + myristate [peroxisome] + 0.0095785 prot_P39518 [cytoplasm] => AMP [peroxisome] + diphosphate [peroxisome] + myristoyl-CoA [peroxisome]
   Genes: FAA2

11. acetyl-CoA C-acyltransferase (lauroyl-CoA) (No1)
   3-oxotetradecanoyl-CoA [peroxisome] + coenzyme A [peroxisome] + 1.8769e-05 prot_P27796 [cytoplasm] => acetyl-CoA [peroxisome] + lauroyl-CoA [peroxisome]
   Genes: POT1

12. acyl-CoA oxidase (dodecanoyl-CoA) (No1)
   lauroyl-CoA [peroxisome] + oxygen [peroxisome] + 3.2337e-05 prot_P13711 [cytoplasm] => hydrogen peroxide [peroxisome] + trans-dodec-2-enoyl-CoA [peroxisome]
   Genes: POX1

13. fatty-acid--CoA ligase (dodecanoate) (reversible) (No1)
   AMP [peroxisome] + diphosphate [peroxisome] + lauroyl-CoA [peroxisome] + 0.00079271 prot_P39518 [cytoplasm] => ATP [peroxisome] + coenzyme A [peroxisome] + laurate [peroxisome]
   Genes: FAA2

14. fatty-acid--CoA ligase (dodecanoate) (No1)
   ATP [peroxisome] + coenzyme A [peroxisome] + laurate [peroxisome] + 0.0095785 prot_P39518 [cytoplasm] => AMP [peroxisome] + diphosphate [peroxisome] + lauroyl-CoA [peroxisome]
   Genes: FAA2

15. acetyl-CoA C-acyltransferase (octanoyl-CoA) (No1)
   3-oxodecanoyl-CoA [peroxisome] + coenzyme A [peroxisome] + 1.8769e-05 prot_P27796 [cytoplasm] => acetyl-CoA [peroxisome] + octanoyl-CoA [peroxisome]
   Genes: POT1

16. acyl-CoA oxidase (octanoyl-CoA) (No1)
   octanoyl-CoA [peroxisome] + oxygen [peroxisome] + 8.0051e-05 prot_P13711 [cytoplasm] => hydrogen peroxide [peroxisome] + trans-oct-2-enoyl-CoA [peroxisome]
   Genes: POX1

17. fatty-acid--CoA ligase (octanoate) (reversible) (No1)
   AMP [peroxisome] + diphosphate [peroxisome] + octanoyl-CoA [peroxisome] + 0.00079271 prot_P39518 [cytoplasm] => ATP [peroxisome] + coenzyme A [peroxisome] + octanoate [peroxisome]
   Genes: FAA2

18. fatty-acid--CoA ligase (octanoate) (No1)
   ATP [peroxisome] + coenzyme A [peroxisome] + octanoate [peroxisome] + 0.0095785 prot_P39518 [cytoplasm] => AMP [peroxisome] + diphosphate [peroxisome] + octanoyl-CoA [peroxisome]
   Genes: FAA2

19. acetyl-CoA C-acyltransferase (decanoyl-CoA) (No1)
   3-oxolauroyl-CoA [peroxisome] + coenzyme A [peroxisome] + 1.8769e-05 prot_P27796 [cytoplasm] => acetyl-CoA [peroxisome] + decanoyl-CoA [peroxisome]
   Genes: POT1

20. acyl-CoA oxidase (decanoyl-CoA) (No1)
   decanoyl-CoA [peroxisome] + oxygen [peroxisome] + 0.00018155 prot_P13711 [cytoplasm] => hydrogen peroxide [peroxisome] + trans-dec-2-enoyl-CoA [peroxisome]
   Genes: POX1

21. fatty-acid--CoA ligase (decanoate) (reversible) (No1)
   AMP [peroxisome] + decanoyl-CoA [peroxisome] + diphosphate [peroxisome] + 0.00079271 prot_P39518 [cytoplasm] => ATP [peroxisome] + coenzyme A [peroxisome] + decanoate [peroxisome]
   Genes: FAA2

22. fatty-acid--CoA ligase (decanoate) (No1)
   ATP [peroxisome] + coenzyme A [peroxisome] + decanoate [peroxisome] + 0.0095785 prot_P39518 [cytoplasm] => AMP [peroxisome] + decanoyl-CoA [peroxisome] + diphosphate [peroxisome]
   Genes: FAA2

23. acyl-CoA oxidase (hexacosanoyl-CoA) (No1)
   hexacosanoyl-CoA [peroxisome] + oxygen [peroxisome] + 3.2337e-05 prot_P13711 [cytoplasm] => hydrogen peroxide [peroxisome] + trans-hexacos-2-enoyl-CoA [peroxisome]
   Genes: POX1

24. enoyl-ACP reductase (butanoyl-ACP) (No1)
   H+ [mitochondrion] + NADPH [mitochondrion] + trans-but-2-enoyl-ACP [mitochondrion] + 0.0064599 prot_P38071 [cytoplasm] => NADP(+) [mitochondrion] + butanoyl-ACP [mitochondrion]
   Genes: ETR1

25. B-ketoacyl-ACP synthase (3-oxo-hexanoyl-ACP) (No1)
   carboxyacetyl-ACP [mitochondrion] + H+ [mitochondrion] + butanoyl-ACP [mitochondrion] + 5.0413e-07 prot_P32463 [cytoplasm] + 5.0413e-07 prot_P39525 [cytoplasm] => carbon dioxide [mitochondrion] + ACP1 [mitochondrion] + 3-oxo-hexanoyl-ACP [mitochondrion]
   Genes: CEM1 and ACP1

26. malonyl-CoA-ACP transacylase (No1)
   malonyl-CoA [mitochondrion] + ACP1 [mitochondrion] + 2.7778e-06 prot_P32463 [cytoplasm] + 2.7778e-06 prot_Q12283 [cytoplasm] => carboxyacetyl-ACP [mitochondrion] + coenzyme A [mitochondrion]
   Genes: ACP1 and MCT1

27. B-ketoacyl-ACP synthase (acetoacetyl-ACP) (No1)
   acetyl-ACP [mitochondrion] + carboxyacetyl-ACP [mitochondrion] + H+ [mitochondrion] + 5.0413e-07 prot_P32463 [cytoplasm] + 5.0413e-07 prot_P39525 [cytoplasm] => carbon dioxide [mitochondrion] + ACP1 [mitochondrion] + acetoacetyl-ACP [mitochondrion]
   Genes: CEM1 and ACP1

28. 3-oxoacyl-ACP reductase (3-hydroxybutanoyl-ACP) (No1)
   H+ [mitochondrion] + NADPH [mitochondrion] + acetoacetyl-ACP [mitochondrion] + 2.3641e-06 prot_P35731 [cytoplasm] => NADP(+) [mitochondrion] + 3-hydroxybutanoyl-ACP [mitochondrion]
   Genes: OAR1

29. B-ketoacyl-ACP synthase (3-oxo-octanoyl-ACP) (No1)
   carboxyacetyl-ACP [mitochondrion] + H+ [mitochondrion] + hexanoyl-ACP [mitochondrion] + 5.0413e-07 prot_P32463 [cytoplasm] + 5.0413e-07 prot_P39525 [cytoplasm] => carbon dioxide [mitochondrion] + ACP1 [mitochondrion] + 3-oxo-octanoyl-ACP [mitochondrion]
   Genes: CEM1 and ACP1

30. 3-oxoacyl-ACP reductase (3-hydroxyoctanoyl-ACP) (No1)
   H+ [mitochondrion] + NADPH [mitochondrion] + 3-oxo-octanoyl-ACP [mitochondrion] + 2.3641e-06 prot_P35731 [cytoplasm] => NADP(+) [mitochondrion] + 3-hydroxyoctanoyl-ACP [mitochondrion]
   Genes: OAR1

31. malonyl-CoA-ACP transacylase (reversible) (No1)
   carboxyacetyl-ACP [mitochondrion] + coenzyme A [mitochondrion] + 0.00023148 prot_P32463 [cytoplasm] + 0.00023148 prot_Q12283 [cytoplasm] => malonyl-CoA [mitochondrion] + ACP1 [mitochondrion]
   Genes: ACP1 and MCT1

32. 3-oxoacyl-ACP reductase (3-hydroxyhexanoyl-ACP) (No1)
   H+ [mitochondrion] + NADPH [mitochondrion] + 3-oxo-hexanoyl-ACP [mitochondrion] + 2.3641e-06 prot_P35731 [cytoplasm] => NADP(+) [mitochondrion] + 3-hydroxyhexanoyl-ACP [mitochondrion]
   Genes: OAR1

33. enoyl-ACP reductase (hexanoyl-ACP) (No1)
   H+ [mitochondrion] + NADPH [mitochondrion] + trans-hex-2-enoyl-ACP [mitochondrion] + 0.0064599 prot_P38071 [cytoplasm] => NADP(+) [mitochondrion] + hexanoyl-ACP [mitochondrion]
   Genes: ETR1

34. enoyl-ACP reductase (octanoyl-ACP) (No1)
   H+ [mitochondrion] + NADPH [mitochondrion] + trans-oct-2-enoyl-ACP [mitochondrion] + 0.0064599 prot_P38071 [cytoplasm] => NADP(+) [mitochondrion] + octanoyl-ACP [mitochondrion]
   Genes: ETR1

35. acetyl-CoA C-acyltransferase (acetyl-CoA) (No1)
   coenzyme A [peroxisome] + acetoacetyl-CoA [peroxisome] + 1.8769e-05 prot_P27796 [cytoplasm] => 2 acetyl-CoA [peroxisome]
   Genes: POT1

36. acetyl-CoA C-acyltransferase (butanoyl-CoA) (No1)
   coenzyme A [peroxisome] + 3-oxohexanoyl-CoA [peroxisome] + 1.8769e-05 prot_P27796 [cytoplasm] => acetyl-CoA [peroxisome] + butanoyl-CoA [peroxisome]
   Genes: POT1

37. acyl-CoA oxidase (butanoyl-CoA) (No1)
   oxygen [peroxisome] + butanoyl-CoA [peroxisome] + 3.2337e-05 prot_P13711 [cytoplasm] => hydrogen peroxide [peroxisome] + but-2-enoyl-CoA [peroxisome]
   Genes: POX1

38. acetyl-CoA C-acyltransferase (hexanoyl-CoA) (No1)
   coenzyme A [peroxisome] + 3-oxooctanoyl-CoA [peroxisome] + 1.8769e-05 prot_P27796 [cytoplasm] => acetyl-CoA [peroxisome] + hexanoyl-CoA [peroxisome]
   Genes: POT1

39. acyl-CoA oxidase (hexanoyl-CoA) (No1)
   oxygen [peroxisome] + hexanoyl-CoA [peroxisome] + 3.2337e-05 prot_P13711 [cytoplasm] => hydrogen peroxide [peroxisome] + trans-hex-2-enoyl-CoA [peroxisome]
   Genes: POX1

40. acetyl-CoA C-acyltransferase (stearoyl-CoA) (No1)
   coenzyme A [peroxisome] + 3-oxoicosanoyl-CoA [peroxisome] + 1.8769e-05 prot_P27796 [cytoplasm] => acetyl-CoA [peroxisome] + stearoyl-CoA [peroxisome]
   Genes: POT1

41. acyl-CoA oxidase (octadecanoyl-CoA) (No1)
   oxygen [peroxisome] + stearoyl-CoA [peroxisome] + 3.2337e-05 prot_P13711 [cytoplasm] => hydrogen peroxide [peroxisome] + trans-octadec-2-enoyl-CoA [peroxisome]
   Genes: POX1

42. fatty-acid--CoA ligase (octadecanoate), peroxisome (reversible) (No1)
   AMP [peroxisome] + diphosphate [peroxisome] + stearoyl-CoA [peroxisome] + 0.00079271 prot_P39518 [cytoplasm] => ATP [peroxisome] + coenzyme A [peroxisome] + stearate [peroxisome]
   Genes: FAA2

43. fatty-acid--CoA ligase (octadecanoate), peroxisome (No1)
   ATP [peroxisome] + coenzyme A [peroxisome] + stearate [peroxisome] + 0.0095785 prot_P39518 [cytoplasm] => AMP [peroxisome] + diphosphate [peroxisome] + stearoyl-CoA [peroxisome]
   Genes: FAA2

44. acetyl-CoA C-acyltransferase (icosanoyl-CoA) (No1)
   coenzyme A [peroxisome] + 3-oxodocosanoyl-CoA [peroxisome] + 1.8769e-05 prot_P27796 [cytoplasm] => acetyl-CoA [peroxisome] + icosanoyl-CoA [peroxisome]
   Genes: POT1

45. acyl-CoA oxidase (icosanoyl-CoA) (No1)
   oxygen [peroxisome] + icosanoyl-CoA [peroxisome] + 3.2337e-05 prot_P13711 [cytoplasm] => hydrogen peroxide [peroxisome] + trans-icos-2-enoyl-CoA [peroxisome]
   Genes: POX1

46. acetyl-CoA C-acyltransferase (docosanoyl-CoA) (No1)
   coenzyme A [peroxisome] + 3-oxotetracosanoyl-CoA [peroxisome] + 1.8769e-05 prot_P27796 [cytoplasm] => acetyl-CoA [peroxisome] + docosanoyl-CoA [peroxisome]
   Genes: POT1

47. acyl-CoA oxidase (docosanoyl-CoA) (No1)
   oxygen [peroxisome] + docosanoyl-CoA [peroxisome] + 3.2337e-05 prot_P13711 [cytoplasm] => hydrogen peroxide [peroxisome] + trans-docos-2-enoyl-CoA [peroxisome]
   Genes: POX1

48. acetyl-CoA C-acyltransferase (cis-tetradec-7-enoyl-CoA) (No1)
   coenzyme A [peroxisome] + 3-oxo-cis-hexadec-9-enoyl-CoA [peroxisome] + 1.8769e-05 prot_P27796 [cytoplasm] => acetyl-CoA [peroxisome] + cis-tetradec-7-enoyl-CoA [peroxisome]
   Genes: POT1

49. acyl-CoA oxidase (cis-tetradec-7-enoyl-CoA) (No1)
   oxygen [peroxisome] + cis-tetradec-7-enoyl-CoA [peroxisome] + 3.2337e-05 prot_P13711 [cytoplasm] => hydrogen peroxide [peroxisome] + trans-2,cis-7-tetradecadienoyl-CoA [peroxisome]
   Genes: POX1

50. acetyl-CoA C-acyltransferase (cis-dodec-5-enoyl-CoA) (No1)
   coenzyme A [peroxisome] + 3-oxo-cis-tetradec-7-enoyl-CoA [peroxisome] + 1.8769e-05 prot_P27796 [cytoplasm] => acetyl-CoA [peroxisome] + cis-dodec-5-enoyl-CoA [peroxisome]
   Genes: POT1

51. acyl-CoA oxidase (cis-dodec-5-enoyl-CoA) (No1)
   oxygen [peroxisome] + cis-dodec-5-enoyl-CoA [peroxisome] + 3.2337e-05 prot_P13711 [cytoplasm] => hydrogen peroxide [peroxisome] + trans-2,cis-5-dodecadienoyl-CoA [peroxisome]
   Genes: POX1

52. acetyl-CoA C-acyltransferase (cis-dec-3-enoyl-CoA) (No1)
   coenzyme A [peroxisome] + 3-oxo-cis-dodec-5-enoyl-CoA [peroxisome] + 1.8769e-05 prot_P27796 [cytoplasm] => acetyl-CoA [peroxisome] + cis-dec-3-enoyl-CoA [peroxisome]
   Genes: POT1

53. acetyl-CoA C-acyltransferase (cis-hexadec-7-enoyl-CoA) (No1)
   coenzyme A [peroxisome] + 3-oxo-cis-octadec-9-enoyl-CoA [peroxisome] + 1.8769e-05 prot_P27796 [cytoplasm] => acetyl-CoA [peroxisome] + cis-hexadec-7-enoyl-CoA [peroxisome]
   Genes: POT1

54. acyl-CoA oxidase (cis-hexadec-7-enoyl-CoA) (No1)
   oxygen [peroxisome] + cis-hexadec-7-enoyl-CoA [peroxisome] + 3.2337e-05 prot_P13711 [cytoplasm] => hydrogen peroxide [peroxisome] + trans-2,cis-7-hexadecadienoyl-CoA [peroxisome]
   Genes: POX1

55. acetyl-CoA C-acyltransferase (cis-tetradec-5-enoyl-CoA) (No1)
   coenzyme A [peroxisome] + 3-oxo-cis-hexadec-7-enoyl-CoA [peroxisome] + 1.8769e-05 prot_P27796 [cytoplasm] => acetyl-CoA [peroxisome] + cis-tetradec-5-enoyl-CoA [peroxisome]
   Genes: POT1

56. acyl-CoA oxidase (cis-tetradec-5-enoyl-CoA) (No1)
   oxygen [peroxisome] + cis-tetradec-5-enoyl-CoA [peroxisome] + 3.2337e-05 prot_P13711 [cytoplasm] => hydrogen peroxide [peroxisome] + trans-2,cis-5-tetradecadienoyl-CoA [peroxisome]
   Genes: POX1

57. acetyl-CoA C-acyltransferase (cis-dodec-3-enoyl-CoA) (No1)
   coenzyme A [peroxisome] + 3-oxo-cis-tetradec-5-enoyl-CoA [peroxisome] + 1.8769e-05 prot_P27796 [cytoplasm] => acetyl-CoA [peroxisome] + cis-dodec-3-enoyl-CoA [peroxisome]
   Genes: POT1

58. acetyl-CoA C-acetyltransferase (No1)
   2 acetyl-CoA + 3.0864e-07 prot_P41338 => acetoacetyl-CoA + coenzyme A  (cytoplasm)
   Genes: ERG10

59. acetyl-CoA C-acetyltransferase (reversible) (No1)
   acetoacetyl-CoA + coenzyme A + 5.5556e-11 prot_P41338 => 2 acetyl-CoA  (cytoplasm)
   Genes: ERG10

60. acetyl-CoA carboxylase, reaction (No1)
   acetyl-CoA + ATP + bicarbonate + 0.00022584 prot_P48445 + 8.5022e-06 prot_Q00955 => ADP + H+ + malonyl-CoA + phosphate  (cytoplasm)
   Genes: BPL1 and ACC1

61. fatty-acyl-CoA synthase (n-C16:0CoA) (No1)
   acetyl-CoA + 21 H+ + 7 malonyl-CoA + 14 NADPH + 0.00017854 prot_P07149 + 0.00017854 prot_P19097 => 7 carbon dioxide + 7 coenzyme A + 7 H2O + 14 NADP(+) + palmitoyl-CoA  (cytoplasm)
   Genes: FAS1 and FAS2

62. fatty-acyl-CoA synthase (n-C18:0CoA) (No1)
   acetyl-CoA + 24 H+ + 8 malonyl-CoA + 16 NADPH + 0.000204045 prot_P07149 + 0.000204045 prot_P19097 => 8 carbon dioxide + 8 coenzyme A + 8 H2O + 16 NADP(+) + stearoyl-CoA  (cytoplasm)
   Genes: FAS1 and FAS2

63. acetyl-CoA C-acetyltransferase (No1)
   2 acetyl-CoA [mitochondrion] + 3.0864e-07 prot_P41338 [cytoplasm] => acetoacetyl-CoA [mitochondrion] + coenzyme A [mitochondrion]
   Genes: ERG10

64. acetyl-CoA C-acetyltransferase (reversible) (No1)
   acetoacetyl-CoA [mitochondrion] + coenzyme A [mitochondrion] + 5.5556e-11 prot_P41338 [cytoplasm] => 2 acetyl-CoA [mitochondrion]
   Genes: ERG10

65. acetyl-Coa carboxylase (No1)
   acetyl-CoA [mitochondrion] + ATP [mitochondrion] + bicarbonate [mitochondrion] + 2.354e-05 prot_P32874 [cytoplasm] => ADP [mitochondrion] + H+ [mitochondrion] + malonyl-CoA [mitochondrion] + phosphate [mitochondrion]
   Genes: HFA1

66. elongase I (3-oxotetradecanoyl-CoA) (No1)
   lauroyl-CoA [endoplasmic reticulum membrane] + malonyl-CoA [endoplasmic reticulum membrane] + H+ [endoplasmic reticulum membrane] + 0.00010288 prot_P39540 [cytoplasm] => carbon dioxide [endoplasmic reticulum membrane] + coenzyme A [endoplasmic reticulum membrane] + 3-oxotetradecanoyl-CoA [endoplasmic reticulum membrane]
   Genes: ELO1

67. B-ketoacyl-CoA reductase ((S)-3-hydroxytetradecanoyl-CoA) (No1)
   H+ [endoplasmic reticulum membrane] + 3-oxotetradecanoyl-CoA [endoplasmic reticulum membrane] + NADPH [endoplasmic reticulum membrane] + 2.3641e-06 prot_P38286 [cytoplasm] => NADP(+) [endoplasmic reticulum membrane] + (S)-3-hydroxytetradecanoyl-CoA [endoplasmic reticulum membrane]
   Genes: IFA38

68. B-hydroxyacyl-CoA dehydratase (trans-tetradec-2-enoyl-CoA) (No1)
   (S)-3-hydroxytetradecanoyl-CoA [endoplasmic reticulum membrane] + 2.9551e-10 prot_P40857 [cytoplasm] => H2O [endoplasmic reticulum membrane] + trans-tetradec-2-enoyl-CoA [endoplasmic reticulum membrane]
   Genes: PHS1

69. trans-2-enoyl-CoA reductase (n-C14:0CoA) (No1)
   H+ [endoplasmic reticulum membrane] + NADPH [endoplasmic reticulum membrane] + trans-tetradec-2-enoyl-CoA [endoplasmic reticulum membrane] + 0.0064599 prot_Q99190 [cytoplasm] => myristoyl-CoA [endoplasmic reticulum membrane] + NADP(+) [endoplasmic reticulum membrane]
   Genes: TSC13

70. elongase I (3-oxopalmitoyl-CoA) (No1)
   malonyl-CoA [endoplasmic reticulum membrane] + H+ [endoplasmic reticulum membrane] + myristoyl-CoA [endoplasmic reticulum membrane] + 2.0129e-05 prot_P39540 [cytoplasm] => carbon dioxide [endoplasmic reticulum membrane] + coenzyme A [endoplasmic reticulum membrane] + 3-oxopalmitoyl-CoA [endoplasmic reticulum membrane]
   Genes: ELO1

71. B-ketoacyl-CoA reductase ((S)-3-hydroxypalmitoyl-CoA) (No1)
   H+ [endoplasmic reticulum membrane] + 3-oxopalmitoyl-CoA [endoplasmic reticulum membrane] + NADPH [endoplasmic reticulum membrane] + 2.3641e-06 prot_P38286 [cytoplasm] => NADP(+) [endoplasmic reticulum membrane] + (S)-3-hydroxypalmitoyl-CoA [endoplasmic reticulum membrane]
   Genes: IFA38

72. B-hydroxyacyl-CoA dehydratase (trans-hexadec-2-enoyl-CoA) (No1)
   (S)-3-hydroxypalmitoyl-CoA [endoplasmic reticulum membrane] + 2.9551e-10 prot_P40857 [cytoplasm] => H2O [endoplasmic reticulum membrane] + trans-hexadec-2-enoyl-CoA [endoplasmic reticulum membrane]
   Genes: PHS1

73. trans-2-enoyl-CoA reductase (n-C16:0CoA) (No1)
   H+ [endoplasmic reticulum membrane] + NADPH [endoplasmic reticulum membrane] + trans-hexadec-2-enoyl-CoA [endoplasmic reticulum membrane] + 0.0064599 prot_Q99190 [cytoplasm] => palmitoyl-CoA [endoplasmic reticulum membrane] + NADP(+) [endoplasmic reticulum membrane]
   Genes: TSC13

74. elongase II (3-oxooctadecanoyl-CoA) (No1)
   malonyl-CoA [endoplasmic reticulum membrane] + H+ [endoplasmic reticulum membrane] + palmitoyl-CoA [endoplasmic reticulum membrane] + 0.00010288 prot_P25358 [cytoplasm] => carbon dioxide [endoplasmic reticulum membrane] + coenzyme A [endoplasmic reticulum membrane] + 3-oxooctadecanoyl-CoA [endoplasmic reticulum membrane]
   Genes: ELO2

75. B-ketoacyl-CoA reductase (3-hydroxyoctadecanoyl-CoA) (No1)
   H+ [endoplasmic reticulum membrane] + 3-oxooctadecanoyl-CoA [endoplasmic reticulum membrane] + NADPH [endoplasmic reticulum membrane] + 2.3641e-06 prot_P38286 [cytoplasm] => NADP(+) [endoplasmic reticulum membrane] + 3-hydroxyoctadecanoyl-CoA [endoplasmic reticulum membrane]
   Genes: IFA38

76. B-hydroxyacyl-CoA dehydratase (trans-octadec-2-enoyl-CoA) (No1)
   3-hydroxyoctadecanoyl-CoA [endoplasmic reticulum membrane] + 2.9551e-10 prot_P40857 [cytoplasm] => H2O [endoplasmic reticulum membrane] + trans-octadec-2-enoyl-CoA [endoplasmic reticulum membrane]
   Genes: PHS1

77. trans-2-enoyl-CoA reductase (n-C18:0CoA) (No1)
   H+ [endoplasmic reticulum membrane] + NADPH [endoplasmic reticulum membrane] + trans-octadec-2-enoyl-CoA [endoplasmic reticulum membrane] + 0.0064599 prot_Q99190 [cytoplasm] => stearoyl-CoA [endoplasmic reticulum membrane] + NADP(+) [endoplasmic reticulum membrane]
   Genes: TSC13

78. elongase II or III (3-oxoicosanoyl-CoA) (arm)
   malonyl-CoA + H+ + stearoyl-CoA => pmet_r_2157  (endoplasmic reticulum membrane)
   Genes: ELO2 or ELO3

79. elongase II or III (3-oxoicosanoyl-CoA) (No1)
   0.00010288 prot_P25358 [cytoplasm] + pmet_r_2157 [endoplasmic reticulum membrane] => carbon dioxide [endoplasmic reticulum membrane] + coenzyme A [endoplasmic reticulum membrane] + 3-oxoicosanoyl-CoA [endoplasmic reticulum membrane]
   Genes: ELO2

80. B-ketoacyl-CoA reductase (3-hydroxyicosanoyl-CoA) (No1)
   H+ [endoplasmic reticulum membrane] + 3-oxoicosanoyl-CoA [endoplasmic reticulum membrane] + NADPH [endoplasmic reticulum membrane] + 2.3641e-06 prot_P38286 [cytoplasm] => NADP(+) [endoplasmic reticulum membrane] + 3-hydroxyicosanoyl-CoA [endoplasmic reticulum membrane]
   Genes: IFA38

81. B-hydroxyacyl-CoA dehydratase (trans-icos-2-enoyl-CoA) (No1)
   3-hydroxyicosanoyl-CoA [endoplasmic reticulum membrane] + 2.9551e-10 prot_P40857 [cytoplasm] => H2O [endoplasmic reticulum membrane] + trans-icos-2-enoyl-CoA [endoplasmic reticulum membrane]
   Genes: PHS1

82. trans-2-enoyl-CoA reductase (n-C20:0CoA) (No1)
   H+ [endoplasmic reticulum membrane] + NADPH [endoplasmic reticulum membrane] + trans-icos-2-enoyl-CoA [endoplasmic reticulum membrane] + 0.0064599 prot_Q99190 [cytoplasm] => icosanoyl-CoA [endoplasmic reticulum membrane] + NADP(+) [endoplasmic reticulum membrane]
   Genes: TSC13

83. elongase II or III (3-oxodocosanoyl-CoA) (arm)
   malonyl-CoA + H+ + icosanoyl-CoA => pmet_r_2158  (endoplasmic reticulum membrane)
   Genes: ELO2 or ELO3

84. elongase II or III (3-oxodocosanoyl-CoA) (No1)
   0.00010288 prot_P25358 [cytoplasm] + pmet_r_2158 [endoplasmic reticulum membrane] => carbon dioxide [endoplasmic reticulum membrane] + coenzyme A [endoplasmic reticulum membrane] + 3-oxodocosanoyl-CoA [endoplasmic reticulum membrane]
   Genes: ELO2

85. B-ketoacyl-CoA reductase (3-hydroxydocosanoyl-CoA) (No1)
   H+ [endoplasmic reticulum membrane] + 3-oxodocosanoyl-CoA [endoplasmic reticulum membrane] + NADPH [endoplasmic reticulum membrane] + 2.3641e-06 prot_P38286 [cytoplasm] => NADP(+) [endoplasmic reticulum membrane] + 3-hydroxydocosanoyl-CoA [endoplasmic reticulum membrane]
   Genes: IFA38

86. B-hydroxyacyl-CoA dehydratase (trans-docos-2-enoyl-CoA) (No1)
   3-hydroxydocosanoyl-CoA [endoplasmic reticulum membrane] + 2.9551e-10 prot_P40857 [cytoplasm] => H2O [endoplasmic reticulum membrane] + trans-docos-2-enoyl-CoA [endoplasmic reticulum membrane]
   Genes: PHS1

87. trans-2-enoyl-CoA reductase (n-C22:0CoA) (No1)
   H+ [endoplasmic reticulum membrane] + NADPH [endoplasmic reticulum membrane] + trans-docos-2-enoyl-CoA [endoplasmic reticulum membrane] + 0.0064599 prot_Q99190 [cytoplasm] => docosanoyl-CoA [endoplasmic reticulum membrane] + NADP(+) [endoplasmic reticulum membrane]
   Genes: TSC13

88. elongase II or III (3-oxotetracosanoyl-CoA) (arm)
   malonyl-CoA + H+ + docosanoyl-CoA => pmet_r_2159  (endoplasmic reticulum membrane)
   Genes: ELO2 or ELO3

89. elongase II or III (3-oxotetracosanoyl-CoA) (No1)
   0.00010288 prot_P25358 [cytoplasm] + pmet_r_2159 [endoplasmic reticulum membrane] => carbon dioxide [endoplasmic reticulum membrane] + coenzyme A [endoplasmic reticulum membrane] + 3-oxotetracosanoyl-CoA [endoplasmic reticulum membrane]
   Genes: ELO2

90. B-ketoacyl-CoA reductase (3-hydroxytetracosanoyl-CoA) (No1)
   H+ [endoplasmic reticulum membrane] + 3-oxotetracosanoyl-CoA [endoplasmic reticulum membrane] + NADPH [endoplasmic reticulum membrane] + 2.3641e-06 prot_P38286 [cytoplasm] => NADP(+) [endoplasmic reticulum membrane] + 3-hydroxytetracosanoyl-CoA [endoplasmic reticulum membrane]
   Genes: IFA38

91. B-hydroxyacyl-CoA dehydratase (trans-tetracos-2-enoyl-CoA) (No1)
   3-hydroxytetracosanoyl-CoA [endoplasmic reticulum membrane] + 2.9551e-10 prot_P40857 [cytoplasm] => H2O [endoplasmic reticulum membrane] + trans-tetracos-2-enoyl-CoA [endoplasmic reticulum membrane]
   Genes: PHS1

92. trans-2-enoyl-CoA reductase (n-C24:0CoA) (No1)
   H+ [endoplasmic reticulum membrane] + NADPH [endoplasmic reticulum membrane] + trans-tetracos-2-enoyl-CoA [endoplasmic reticulum membrane] + 0.0064599 prot_Q99190 [cytoplasm] => tetracosanoyl-CoA [endoplasmic reticulum membrane] + NADP(+) [endoplasmic reticulum membrane]
   Genes: TSC13

93. elongase III (3-oxohexacosanoyl-CoA) (No1)
   malonyl-CoA [endoplasmic reticulum membrane] + H+ [endoplasmic reticulum membrane] + tetracosanoyl-CoA [endoplasmic reticulum membrane] + 0.00010288 prot_P40319 [cytoplasm] => carbon dioxide [endoplasmic reticulum membrane] + coenzyme A [endoplasmic reticulum membrane] + 3-oxohexacosanoyl-CoA [endoplasmic reticulum membrane]
   Genes: ELO3

94. B-ketoacyl-CoA reductase ((S)-3-hydroxyhexacosanoyl-CoA) (No1)
   H+ [endoplasmic reticulum membrane] + 3-oxohexacosanoyl-CoA [endoplasmic reticulum membrane] + NADPH [endoplasmic reticulum membrane] + 2.3641e-06 prot_P38286 [cytoplasm] => NADP(+) [endoplasmic reticulum membrane] + (S)-3-hydroxyhexacosanoyl-CoA [endoplasmic reticulum membrane]
   Genes: IFA38